Fatty acid metabolism - Cellvibrio japonicus
KEGG pathway cja01212
Organism: Cellvibrio japonicus (Prokaryotes > Bacteria > other Gammaproteobacteria > Cellvibrio)
Projected from a reference pathway through KEGG orthologs, so not all of it need apply to this organism.
Class: Pathway map

Fatty acid biosynthesis, elongation (module M00083, complete in this genome)
1. Acetyl-[acyl-carrier protein] + Malonyl-[acyl-carrier protein] => Acetoacetyl-[acp]. Acetyl-[acyl-carrier protein] + Malonyl-[acyl-carrier protein] <=> Acetoacetyl-[acp] + CO2 + Acyl-carrier protein (R04355, EC 2.3.1.179, 2.3.1.41). Catalysed by 3-oxoacyl-[acyl-carrier-protein] synthase I: CJA_0097, fabB (CJA_0749); 3-oxoacyl-[acyl-carrier-protein] synthase II: fabF-2 (CJA_0117), CJA_1678.
2. Acetoacetyl-[acp] => (3R)-3-Hydroxybutanoyl-[acyl-carrier protein]. (3R)-3-Hydroxybutanoyl-[acyl-carrier protein] + NADP+ <=> Acetoacetyl-[acp] + NADPH + H+ (R04533, EC 1.1.1.100). Catalysed by 3-oxoacyl-[acyl-carrier protein] reductase: CJA_0116, fabG (CJA_1676), CJA_2303.
3. (3R)-3-Hydroxybutanoyl-[acyl-carrier protein] => But-2-enoyl-[acyl-carrier protein]. (3R)-3-Hydroxybutanoyl-[acyl-carrier protein] <=> But-2-enoyl-[acyl-carrier protein] + H2O (R04428, EC 4.2.1.59). Catalysed by 3-hydroxyacyl-[acyl-carrier protein] dehydratase / trans-2-decenoyl-[acyl-carrier protein] isomerase: fabA (CJA_0750); 3-hydroxyacyl-[acyl-carrier-protein] dehydratase: fabZ (CJA_1123).
4. But-2-enoyl-[acyl-carrier protein] => Butyryl-[acp]. Butyryl-[acp] + NAD+ <=> But-2-enoyl-[acyl-carrier protein] + NADH + H+ (R04429, EC 1.3.1.9). Catalysed by enoyl-[acyl-carrier protein] reductase / trans-2-enoyl-CoA reductase (NAD+): CJA_1411.
5. Butyryl-[acp] + Malonyl-[acyl-carrier protein] => 3-Oxohexanoyl-[acp]. Butyryl-[acp] + Malonyl-[acyl-carrier protein] <=> 3-Oxohexanoyl-[acp] + CO2 + Acyl-carrier protein (R04952, EC 2.3.1.179, 2.3.1.41). Catalysed by 3-oxoacyl-[acyl-carrier-protein] synthase I: CJA_0097, fabB; 3-oxoacyl-[acyl-carrier-protein] synthase II: fabF-2, CJA_1678.
6. 3-Oxohexanoyl-[acp] => (3R)-3-Hydroxyhexanoyl-[acyl-carrier protein]. (3R)-3-Hydroxyhexanoyl-[acyl-carrier protein] + NADP+ <=> 3-Oxohexanoyl-[acp] + NADPH + H+ (R04953, EC 1.1.1.100). Catalysed by 3-oxoacyl-[acyl-carrier protein] reductase: CJA_0116, fabG, CJA_2303.
7. (3R)-3-Hydroxyhexanoyl-[acyl-carrier protein] => trans-Hex-2-enoyl-[acp]. (3R)-3-Hydroxyhexanoyl-[acyl-carrier protein] <=> trans-Hex-2-enoyl-[acp] + H2O (R04954, EC 4.2.1.59). Catalysed by 3-hydroxyacyl-[acyl-carrier protein] dehydratase / trans-2-decenoyl-[acyl-carrier protein] isomerase: fabA; 3-hydroxyacyl-[acyl-carrier-protein] dehydratase: fabZ.
8. trans-Hex-2-enoyl-[acp] => Hexanoyl-[acp]. Hexanoyl-[acp] + NAD+ <=> trans-Hex-2-enoyl-[acp] + NADH + H+ (R04955, EC 1.3.1.9). Catalysed by enoyl-[acyl-carrier protein] reductase / trans-2-enoyl-CoA reductase (NAD+): CJA_1411.
9. Hexanoyl-[acp] + Malonyl-[acyl-carrier protein] => 3-Oxooctanoyl-[acp]. Hexanoyl-[acp] + Malonyl-[acyl-carrier protein] <=> 3-Oxooctanoyl-[acp] + CO2 + Acyl-carrier protein (R04957, EC 2.3.1.179, 2.3.1.41). Catalysed by 3-oxoacyl-[acyl-carrier-protein] synthase I: CJA_0097, fabB; 3-oxoacyl-[acyl-carrier-protein] synthase II: fabF-2, CJA_1678.
10. 3-Oxooctanoyl-[acp] => (3R)-3-Hydroxyoctanoyl-[acyl-carrier protein]. (3R)-3-Hydroxyoctanoyl-[acyl-carrier protein] + NADP+ <=> 3-Oxooctanoyl-[acp] + NADPH + H+ (R04536, EC 1.1.1.100). Catalysed by 3-oxoacyl-[acyl-carrier protein] reductase: CJA_0116, fabG, CJA_2303.
11. (3R)-3-Hydroxyoctanoyl-[acyl-carrier protein] => trans-Oct-2-enoyl-[acp]. (3R)-3-Hydroxyoctanoyl-[acyl-carrier protein] <=> trans-Oct-2-enoyl-[acp] + H2O (R04537, EC 4.2.1.59). Catalysed by 3-hydroxyacyl-[acyl-carrier protein] dehydratase / trans-2-decenoyl-[acyl-carrier protein] isomerase: fabA; 3-hydroxyacyl-[acyl-carrier-protein] dehydratase: fabZ.
12. trans-Oct-2-enoyl-[acp] => Octanoyl-[acp]. Octanoyl-[acp] + NAD+ <=> trans-Oct-2-enoyl-[acp] + NADH + H+ (R04958, EC 1.3.1.9). Catalysed by enoyl-[acyl-carrier protein] reductase / trans-2-enoyl-CoA reductase (NAD+): CJA_1411.
13. Octanoyl-[acp] + Malonyl-[acyl-carrier protein] => 3-Oxodecanoyl-[acp]. Octanoyl-[acp] + Malonyl-[acyl-carrier protein] <=> 3-Oxodecanoyl-[acp] + CO2 + Acyl-carrier protein (R04960, EC 2.3.1.179, 2.3.1.41). Catalysed by 3-oxoacyl-[acyl-carrier-protein] synthase I: CJA_0097, fabB; 3-oxoacyl-[acyl-carrier-protein] synthase II: fabF-2, CJA_1678.
14. 3-Oxodecanoyl-[acp] => (3R)-3-Hydroxydecanoyl-[acyl-carrier protein]. (3R)-3-Hydroxydecanoyl-[acyl-carrier protein] + NADP+ <=> 3-Oxodecanoyl-[acp] + NADPH (R04534, EC 1.1.1.100). Catalysed by 3-oxoacyl-[acyl-carrier protein] reductase: CJA_0116, fabG, CJA_2303.
15. (3R)-3-Hydroxydecanoyl-[acyl-carrier protein] => trans-Dec-2-enoyl-[acp]. (3R)-3-Hydroxydecanoyl-[acyl-carrier protein] <=> trans-Dec-2-enoyl-[acp] + H2O (R04535, EC 4.2.1.59). Catalysed by 3-hydroxyacyl-[acyl-carrier protein] dehydratase / trans-2-decenoyl-[acyl-carrier protein] isomerase: fabA; 3-hydroxyacyl-[acyl-carrier-protein] dehydratase: fabZ.
16. trans-Dec-2-enoyl-[acp] => Decanoyl-[acp]. Decanoyl-[acp] + NAD+ <=> trans-Dec-2-enoyl-[acp] + NADH + H+ (R04961, EC 1.3.1.9). Catalysed by enoyl-[acyl-carrier protein] reductase / trans-2-enoyl-CoA reductase (NAD+): CJA_1411.
17. Decanoyl-[acp] + Malonyl-[acyl-carrier protein] => 3-Oxododecanoyl-[acp]. Decanoyl-[acp] + Malonyl-[acyl-carrier protein] <=> 3-Oxododecanoyl-[acp] + CO2 + Acyl-carrier protein (R04963, EC 2.3.1.179, 2.3.1.41). Catalysed by 3-oxoacyl-[acyl-carrier-protein] synthase I: CJA_0097, fabB; 3-oxoacyl-[acyl-carrier-protein] synthase II: fabF-2, CJA_1678.
18. 3-Oxododecanoyl-[acp] => (3R)-3-Hydroxydodecanoyl-[acyl-carrier protein]. (3R)-3-Hydroxydodecanoyl-[acyl-carrier protein] + NADP+ <=> 3-Oxododecanoyl-[acp] + NADPH + H+ (R04964, EC 1.1.1.100). Catalysed by 3-oxoacyl-[acyl-carrier protein] reductase: CJA_0116, fabG, CJA_2303.
19. (3R)-3-Hydroxydodecanoyl-[acyl-carrier protein] => trans-Dodec-2-enoyl-[acp]. (3R)-3-Hydroxydodecanoyl-[acyl-carrier protein] <=> trans-Dodec-2-enoyl-[acp] + H2O (R04965, EC 4.2.1.59). Catalysed by 3-hydroxyacyl-[acyl-carrier protein] dehydratase / trans-2-decenoyl-[acyl-carrier protein] isomerase: fabA; 3-hydroxyacyl-[acyl-carrier-protein] dehydratase: fabZ.
20. trans-Dodec-2-enoyl-[acp] => Dodecanoyl-[acyl-carrier protein]. Dodecanoyl-[acyl-carrier protein] + NAD+ <=> trans-Dodec-2-enoyl-[acp] + NADH + H+ (R04724, EC 1.3.1.9). Catalysed by enoyl-[acyl-carrier protein] reductase / trans-2-enoyl-CoA reductase (NAD+): CJA_1411.
21. Dodecanoyl-[acyl-carrier protein] + Malonyl-[acyl-carrier protein] => 3-Oxotetradecanoyl-[acp]. Dodecanoyl-[acyl-carrier protein] + Malonyl-[acyl-carrier protein] <=> 3-Oxotetradecanoyl-[acp] + CO2 + Acyl-carrier protein (R04726, EC 2.3.1.179, 2.3.1.41). Catalysed by 3-oxoacyl-[acyl-carrier-protein] synthase I: CJA_0097, fabB; 3-oxoacyl-[acyl-carrier-protein] synthase II: fabF-2, CJA_1678.
22. 3-Oxotetradecanoyl-[acp] => (3R)-3-Hydroxytetradecanoyl-[acyl-carrier protein]. (3R)-3-Hydroxytetradecanoyl-[acyl-carrier protein] + NADP+ <=> 3-Oxotetradecanoyl-[acp] + NADPH + H+ (R04566, EC 1.1.1.100). Catalysed by 3-oxoacyl-[acyl-carrier protein] reductase: CJA_0116, fabG, CJA_2303.
23. (3R)-3-Hydroxytetradecanoyl-[acyl-carrier protein] => trans-Tetradec-2-enoyl-[acp]. (3R)-3-Hydroxytetradecanoyl-[acyl-carrier protein] <=> trans-Tetradec-2-enoyl-[acp] + H2O (R04568, EC 4.2.1.59). Catalysed by 3-hydroxyacyl-[acyl-carrier protein] dehydratase / trans-2-decenoyl-[acyl-carrier protein] isomerase: fabA; 3-hydroxyacyl-[acyl-carrier-protein] dehydratase: fabZ.
24. trans-Tetradec-2-enoyl-[acp] => Tetradecanoyl-[acp]. Tetradecanoyl-[acp] + NAD+ <=> trans-Tetradec-2-enoyl-[acp] + NADH + H+ (R04966, EC 1.3.1.9). Catalysed by enoyl-[acyl-carrier protein] reductase / trans-2-enoyl-CoA reductase (NAD+): CJA_1411.
25. Tetradecanoyl-[acp] + Malonyl-[acyl-carrier protein] => 3-Oxohexadecanoyl-[acp]. Tetradecanoyl-[acp] + Malonyl-[acyl-carrier protein] <=> 3-Oxohexadecanoyl-[acp] + CO2 + Acyl-carrier protein (R04968, EC 2.3.1.179, 2.3.1.41). Catalysed by 3-oxoacyl-[acyl-carrier-protein] synthase I: CJA_0097, fabB; 3-oxoacyl-[acyl-carrier-protein] synthase II: fabF-2, CJA_1678.
26. 3-Oxohexadecanoyl-[acp] => (3R)-3-Hydroxypalmitoyl-[acyl-carrier protein]. (3R)-3-Hydroxypalmitoyl-[acyl-carrier protein] + NADP+ <=> 3-Oxohexadecanoyl-[acp] + NADPH + H+ (R04543, EC 1.1.1.100). Catalysed by 3-oxoacyl-[acyl-carrier protein] reductase: CJA_0116, fabG, CJA_2303.
27. (3R)-3-Hydroxypalmitoyl-[acyl-carrier protein] => trans-Hexadec-2-enoyl-[acp]. (3R)-3-Hydroxypalmitoyl-[acyl-carrier protein] <=> trans-Hexadec-2-enoyl-[acp] + H2O (R04544, EC 4.2.1.59). Catalysed by 3-hydroxyacyl-[acyl-carrier protein] dehydratase / trans-2-decenoyl-[acyl-carrier protein] isomerase: fabA; 3-hydroxyacyl-[acyl-carrier-protein] dehydratase: fabZ.
28. trans-Hexadec-2-enoyl-[acp] => Hexadecanoyl-[acp]. Hexadecanoyl-[acp] + NAD+ <=> trans-Hexadec-2-enoyl-[acp] + NADH + H+ (R04969, EC 1.3.1.9). Catalysed by enoyl-[acyl-carrier protein] reductase / trans-2-enoyl-CoA reductase (NAD+): CJA_1411.

Fatty acid biosynthesis, initiation (module M00082, complete in this genome)
1. Acetyl-CoA => Malonyl-CoA. ATP + Acetyl-CoA + HCO3- <=> ADP + Orthophosphate + Malonyl-CoA (R00742, EC 6.4.1.2). Catalysed by acetyl-CoA carboxylase, biotin carboxylase subunit: accC (CJA_2741); acetyl-CoA carboxylase carboxyl transferase subunit alpha: accA (CJA_1129); acetyl-CoA carboxylase carboxyl transferase subunit beta: accD (CJA_1753); acetyl-CoA carboxylase biotin carboxyl carrier protein: accB (CJA_2740).
2. Malonyl-CoA => Malonyl-[acyl-carrier protein]. Malonyl-CoA + Acyl-carrier protein <=> CoA + Malonyl-[acyl-carrier protein] (R01626, EC 2.3.1.39). Catalysed by [acyl-carrier-protein] S-malonyltransferase: fabD (CJA_1675).
3. From the substrate of step 1: Acetyl-CoA => Acetyl-[acyl-carrier protein]. Reaction R01624. No gene is listed for this step.
4. Acetyl-[acyl-carrier protein] + Malonyl-[acyl-carrier protein] => Acetoacetyl-[acp]. Reaction R04355 (CJA_0097, fabB, fabF-2, CJA_1678), as in step 1 of module M00083.
  Alternative to steps 3-4: Acetyl-CoA + Malonyl-[acyl-carrier protein] => Acetoacetyl-[acp]. Acetyl-CoA + Malonyl-[acyl-carrier protein] <=> Acetoacetyl-[acp] + CoA + CO2 (R10707, EC 2.3.1.180). Catalysed by acetoacetyl-[acyl-carrier protein] synthase: CJA_1432.

beta-Oxidation (module M00087, partly present)
1. Palmitoyl-CoA => trans-Hexadec-2-enoyl-CoA. Palmitoyl-CoA + FAD <=> trans-Hexadec-2-enoyl-CoA + FADH2 (R01279, EC 1.3.99.-). Catalysed by acyl-CoA dehydrogenase: CJA_3460.
2. trans-Hexadec-2-enoyl-CoA <=> (S)-3-Hydroxyhexadecanoyl-CoA. Reaction R04738. No gene is listed for this step.
3. (S)-3-Hydroxyhexadecanoyl-CoA <=> 3-Oxopalmitoyl-CoA. Reaction R04737. No gene is listed for this step.
4. 3-Oxopalmitoyl-CoA <=> Tetradecanoyl-CoA + Acetyl-CoA. Tetradecanoyl-CoA + Acetyl-CoA <=> CoA + 3-Oxopalmitoyl-CoA (R03991, EC 2.3.1.16). Catalysed by acetyl-CoA acyltransferase: fadA (CJA_1693).
5. Tetradecanoyl-CoA => trans-Tetradec-2-enoyl-CoA. Tetradecanoyl-CoA + FAD <=> trans-Tetradec-2-enoyl-CoA + FADH2 (R03990, EC 1.3.99.-). Catalysed by acyl-CoA dehydrogenase: CJA_3460.
6. trans-Tetradec-2-enoyl-CoA <=> (S)-3-Hydroxytetradecanoyl-CoA. Reaction R04740. No gene is listed for this step.
7. (S)-3-Hydroxytetradecanoyl-CoA <=> 3-Oxotetradecanoyl-CoA. Reaction R04739. No gene is listed for this step.
8. 3-Oxotetradecanoyl-CoA <=> Lauroyl-CoA + Acetyl-CoA. Lauroyl-CoA + Acetyl-CoA <=> CoA + 3-Oxotetradecanoyl-CoA (R03858, EC 2.3.1.16). Catalysed by acetyl-CoA acyltransferase: fadA.
9. Lauroyl-CoA => 2-trans-Dodecenoyl-CoA. Lauroyl-CoA + FAD <=> 2-trans-Dodecenoyl-CoA + FADH2 (R03857, EC 1.3.99.-). Catalysed by acyl-CoA dehydrogenase: CJA_3460.
10. 2-trans-Dodecenoyl-CoA <=> (S)-3-Hydroxydodecanoyl-CoA. Reaction R04170. No gene is listed for this step.
11. (S)-3-Hydroxydodecanoyl-CoA <=> 3-Oxododecanoyl-CoA. Reaction R04741. No gene is listed for this step.
12. 3-Oxododecanoyl-CoA <=> Decanoyl-CoA + Acetyl-CoA. Decanoyl-CoA + Acetyl-CoA <=> CoA + 3-Oxododecanoyl-CoA (R04742, EC 2.3.1.16). Catalysed by acetyl-CoA acyltransferase: fadA.
13. Decanoyl-CoA => trans-Dec-2-enoyl-CoA. Decanoyl-CoA + FAD <=> trans-Dec-2-enoyl-CoA + FADH2 (R04754, EC 1.3.99.-). Catalysed by acyl-CoA dehydrogenase: CJA_3460.
14. trans-Dec-2-enoyl-CoA <=> (S)-Hydroxydecanoyl-CoA. Reaction R04744. No gene is listed for this step.
15. (S)-Hydroxydecanoyl-CoA <=> 3-Oxodecanoyl-CoA. Reaction R04743. No gene is listed for this step.
16. 3-Oxodecanoyl-CoA <=> Octanoyl-CoA + Acetyl-CoA. Octanoyl-CoA + Acetyl-CoA <=> CoA + 3-Oxodecanoyl-CoA (R03778, EC 2.3.1.16). Catalysed by acetyl-CoA acyltransferase: fadA.
17. Octanoyl-CoA => trans-Oct-2-enoyl-CoA. Octanoyl-CoA + FAD <=> trans-Oct-2-enoyl-CoA + FADH2 (R03777, EC 1.3.99.-). Catalysed by acyl-CoA dehydrogenase: CJA_3460.
18. trans-Oct-2-enoyl-CoA <=> (S)-3-Hydroxyoctanoyl-CoA. Reaction R04746. No gene is listed for this step.
19. (S)-3-Hydroxyoctanoyl-CoA <=> 3-Oxooctanoyl-CoA. Reaction R04745. No gene is listed for this step.
20. 3-Oxooctanoyl-CoA <=> Hexanoyl-CoA + Acetyl-CoA. Hexanoyl-CoA + Acetyl-CoA <=> CoA + 3-Oxooctanoyl-CoA (R04747, EC 2.3.1.16). Catalysed by acetyl-CoA acyltransferase: fadA.
21. Hexanoyl-CoA => trans-Hex-2-enoyl-CoA. Hexanoyl-CoA + FAD <=> trans-Hex-2-enoyl-CoA + FADH2 (R04751, EC 1.3.99.-). Catalysed by acyl-CoA dehydrogenase: CJA_3460.
22. trans-Hex-2-enoyl-CoA <=> (S)-Hydroxyhexanoyl-CoA. Reaction R04749. No gene is listed for this step.
23. (S)-Hydroxyhexanoyl-CoA <=> 3-Oxohexanoyl-CoA. Reaction R04748. No gene is listed for this step.
24. 3-Oxohexanoyl-CoA <=> Butanoyl-CoA + Acetyl-CoA. Acetyl-CoA + Butanoyl-CoA <=> CoA + 3-Oxohexanoyl-CoA (R01177, EC 2.3.1.16). Catalysed by acetyl-CoA acyltransferase: fadA.
25. Butanoyl-CoA <=> Crotonoyl-CoA. Butanoyl-CoA + FAD <=> FADH2 + Crotonoyl-CoA (R01175, EC 1.3.99.-). Catalysed by acyl-CoA dehydrogenase: CJA_3460.
26. Crotonoyl-CoA <=> (S)-3-Hydroxybutanoyl-CoA. Reaction R03026. No gene is listed for this step.
27. (S)-3-Hydroxybutanoyl-CoA <=> Acetoacetyl-CoA. Reaction R01975. No gene is listed for this step.
28. Acetoacetyl-CoA <=> Acetyl-CoA. 2 Acetyl-CoA <=> CoA + Acetoacetyl-CoA (R00238, EC 2.3.1.16). Catalysed by acetyl-CoA acyltransferase: fadA.

Further reactions
  Hexadecanoic acid => Palmitoyl-CoA. ATP + Hexadecanoic acid + CoA <=> AMP + Palmitoyl-CoA + Diphosphate (R01280, EC 6.2.1.3). Catalysed by long-chain-fatty-acid---CoA ligase: fadD1 (CJA_1075).
  Hexadecanoyl-[acp] => 3-Oxostearoyl-[acp]. Hexadecanoyl-[acp] + Malonyl-[acyl-carrier protein] <=> 3-Oxostearoyl-[acp] + Acyl-carrier protein + CO2 (R07762, EC 2.3.1.179, 2.3.1.41). Catalysed by 3-oxoacyl-[acyl-carrier-protein] synthase I: CJA_0097, fabB; 3-oxoacyl-[acyl-carrier-protein] synthase II: fabF-2, CJA_1678.
  3-Oxostearoyl-[acp] => (3R)-3-Hydroxyoctadecanoyl-[acyl-carrier protein]. 3-Oxostearoyl-[acp] + NADPH + H+ <=> (3R)-3-Hydroxyoctadecanoyl-[acyl-carrier protein] + NADP+ (R07763, EC 1.1.1.100). Catalysed by 3-oxoacyl-[acyl-carrier protein] reductase: CJA_0116, fabG, CJA_2303.
  (3R)-3-Hydroxyoctadecanoyl-[acyl-carrier protein] => (2E)-Octadecenoyl-[acp]. (3R)-3-Hydroxyoctadecanoyl-[acyl-carrier protein] <=> (2E)-Octadecenoyl-[acp] + H2O (R07764, EC 2.3.1.-, 4.2.1.-). Catalysed by 3-hydroxyacyl-[acyl-carrier-protein] dehydratase: fabZ.

Modules complete in this genome
  beta-Oxidation, acyl-CoA synthesis (M00086)
  Fatty acid biosynthesis, initiation (M00082)
  Fatty acid biosynthesis, elongation (M00083)

Related pathways
  Citrate cycle (TCA cycle)
